ASYN (opencobra/COBRA.papers): Tryptophan metabolism
Organism: Homo sapiens
14 reactions and 21 genes.

reaction | equation | compartment | EC | gene rule | PMID
2-Oxoadipate Shuttle (Cytosol/Mitochondria) | 2-Oxoglutarate [mitochondrion] + 2-Oxoadipate [cytosol] <=> 2-Oxoglutarate [cytosol] + 2-Oxoadipate [mitochondrion] | several | - | SLC25A21 | 11083877
L-Kynurenine:2-Oxoglutarate Aminotransferase | 2-Oxoglutarate + L-Kynurenine => L-Glutamate + 4-(2-Aminophenyl)-2,4-Dioxobutanoate | cytosol | 2.6.1.7 | AADAT or KYAT1 or AADAT | 15016471
4- (2-Aminophenyl)-2, 4-Dioxobutanoate Dehydratase | 4-(2-Aminophenyl)-2,4-Dioxobutanoate => Water + Kynurenic Acid | cytosol | 2.6.1.64 | - | 15016471, 16008534
Kynurenine-Oxoglutarate Transaminase | 2-Oxoglutarate + L-Kynurenine <=> Water + L-Glutamate + Kynurenic Acid | cytosol | 2.6.1.7 | KYAT1 | 10756023
5-Hydroxy-L-Tryptophan Decarboxy-Lyase | Proton + 5-Hydroxy-L-Tryptophan => Carbon Dioxide + Serotonin | cytosol | 4.1.1.28 | DDC | 1540578
Acetyl Coenzyme A C-Acetyltransferase, Mitochondrial | 2 Acetyl Coenzyme A => Coenzyme A + Acetoacetyl Coenzyme A | mitochondrion | 2.3.1.9 | (HADHA and HADHB) or ACAT1 | -
3-Hydroxyacyl Coenzyme A Dehydrogenase (Acetoacetyl Coenzyme A), Mitochondrial | Proton + Nicotinamide Adenine Dinucleotide - Reduced + Acetoacetyl Coenzyme A <=> Nicotinamide Adenine Dinucleotide + (S)-3-Hydroxybutanoyl Coenzyme A | mitochondrion | 1.1.1.35 | (HSD17B10) or (HADH) or (HADHA and HADHB) | 17143551, 17143552
3-Hydroxyacyl Coenzyme A Dehydratase (3-Hydroxybutanoyl Coenzyme A), Mitochondrial | (S)-3-Hydroxybutanoyl Coenzyme A <=> Water + Crotonoyl Coenzyme A | mitochondrion | 4.2.1.17 | AUH or (HADHA and HADHB) or ECHS1 | 7558027
Melatonin:NADP Oxidoreductase | Oxygen + Proton + Nicotinamide Adenine Dinucleotide Phosphate - Reduced + Melatonin => Water + Nicotinamide Adenine Dinucleotide Phosphate + 6-Hydroxymelatonin | cytosol | 1.14.14.1 | CYP2C19 or CYP1A1 or CYP1B1 or CYP1A2 | 15616152
RE2426 | Water + Melatonin <=> 2 Proton + 6-Hydroxymelatonin | cytosol | 3.4.21.59 | - | 12044950
L-Tryptophan:Oxygen 2, 3-Oxidoreductase (Decyclizing) | Oxygen + L-Tryptophan => N-Formyl-L-Kynurenine | cytosol | 1.13.11.11 | TDO2 or IDO2 or IDO1 | 8666386
N-Formyl-L-Kynurenine Amidohydrolase | Water + N-Formyl-L-Kynurenine => Proton + Formate + L-Kynurenine | cytosol | 3.5.1.9 | AFMID | -
Glutaryl Coenzyme A: (Acceptor) 2, 3-Oxidoreductase (Decarboxylating) | Proton + Glutaryl Coenzyme A + Ubiquinone-10 => Carbon Dioxide + Crotonoyl Coenzyme A + Ubiquinol-10 | mitochondrion | 1.3.99.7 | GCDH | 3081514
Acetyl Coenzyme A C-Acetyltransferase | 2 Acetyl Coenzyme A <=> Coenzyme A + Acetoacetyl Coenzyme A | cytosol | 2.3.1.9 | ACAT2 | -